A KEGG organism pathway
Organism: Bacillus sp. FCW2 (Prokaryotes > Bacteria > Bacilli > Bacillus)
Derived from the reference map by orthology, which does not show that the pathway is active here.
Only part of this genome's gene assignments is listed here.

## Reaction sequence 1
Step 1: ADP => dADP. dADP + Thioredoxin disulfide + H2O <=> Thioredoxin + ADP (R02017, EC 1.17.4.1). Catalysed by ribonucleoside-diphosphate reductase alpha chain: nrdE (K3G25_08135), nrdE (K3G25_09080); ribonucleoside-diphosphate reductase beta chain: nrdF (K3G25_09075).
Step 2: dADP <=> dATP. ATP + dADP <=> ADP + dATP (R01137, EC 2.7.4.6). Catalysed by nucleoside-diphosphate kinase: ndk (K3G25_07030).
Step 3: New starting compound: GDP => dGDP. dGDP + Thioredoxin disulfide + H2O <=> GDP + Thioredoxin (R02019, EC 1.17.4.1). Catalysed by ribonucleoside-diphosphate reductase alpha chain: nrdE; ribonucleoside-diphosphate reductase beta chain: nrdF.
Step 4: dGDP <=> dGTP. ATP + dGDP <=> ADP + dGTP (R01857, EC 2.7.4.6). Catalysed by nucleoside-diphosphate kinase: ndk.
Step 5: New starting compound: CDP => dCDP. dCDP + Thioredoxin disulfide + H2O <=> Thioredoxin + CDP (R02024, EC 1.17.4.1). Catalysed by ribonucleoside-diphosphate reductase alpha chain: nrdE; ribonucleoside-diphosphate reductase beta chain: nrdF.
Step 6: dCDP <=> dCTP. ATP + dCDP <=> ADP + dCTP (R02326, EC 2.7.4.6). Catalysed by nucleoside-diphosphate kinase: ndk.
Step 7: New starting compound: UDP <=> dUDP. dUDP + Thioredoxin disulfide + H2O <=> Thioredoxin + UDP (R02018, EC 1.17.4.1). Catalysed by ribonucleoside-diphosphate reductase alpha chain: nrdE; ribonucleoside-diphosphate reductase beta chain: nrdF.
Step 8: dUDP <=> dUTP. ATP + dUDP <=> ADP + dUTP (R02331, EC 2.7.4.6). Catalysed by nucleoside-diphosphate kinase: ndk.

## Reaction sequence 2
Step 1: IMP => Xanthosine 5'-phosphate. IMP + NAD+ + H2O <=> Xanthosine 5'-phosphate + NADH + H+ (R01130, EC 1.1.1.205). Catalysed by IMP dehydrogenase: guaB (K3G25_20390).
Step 2: Xanthosine 5'-phosphate => GMP. ATP + Xanthosine 5'-phosphate + Ammonia <=> AMP + Diphosphate + GMP (R01230, EC 6.3.5.2). Catalysed by GMP synthase (glutamine-hydrolysing): guaA (K3G25_15785). Alternatively: ATP + Xanthosine 5'-phosphate + L-Glutamine + H2O <=> AMP + Diphosphate + GMP + L-Glutamate (R01231, EC 6.3.5.2). Catalysed by GMP synthase (glutamine-hydrolysing): guaA.
Step 3: GMP <=> GDP. ATP + GMP <=> ADP + GDP (R00332, EC 2.7.4.8). Catalysed by guanylate kinase: gmk (K3G25_09985).
Step 4: GDP <=> GTP. ATP + GDP <=> ADP + GTP (R00330, EC 2.7.4.6). Catalysed by nucleoside-diphosphate kinase: ndk.

## Reaction sequence 3
Step 1: UMP <=> UDP. ATP + UMP <=> ADP + UDP (R00158, EC 2.7.4.22). Catalysed by uridylate kinase: pyrH (K3G25_09565).
Step 2: UDP <=> UTP. ATP + UDP <=> ADP + UTP (R00156, EC 2.7.4.6). Catalysed by nucleoside-diphosphate kinase: ndk.
Step 3: UTP => CTP. ATP + UTP + Ammonia <=> ADP + Orthophosphate + CTP (R00571, EC 6.3.4.2). Catalysed by CTP synthase: pyrG (K3G25_12805). Alternatively: ATP + UTP + L-Glutamine + H2O <=> ADP + Orthophosphate + CTP + L-Glutamate (R00573, EC 6.3.4.2). Catalysed by CTP synthase: pyrG.
Step 4: CTP <=> CDP. ATP + CDP <=> ADP + CTP (R00570, EC 2.7.4.6). Catalysed by nucleoside-diphosphate kinase: ndk.

## Reaction sequence 4 (genes listed for only part of it)
Step 1: UDP <=> dUDP. Reaction R02018 (nrdE, nrdF), as in step 7 of reaction sequence 1.
Step 2: dUDP <=> dUTP. Reaction R02331 (ndk), as in step 8 of reaction sequence 1.
Step 3: dUTP => dUMP. Reaction R02100.
Step 4: dUMP => dTMP. Reaction R02101 or R06613.
Step 5: dTMP => dTDP. ATP + dTMP <=> ADP + dTDP (R02094, EC 2.7.4.9). Catalysed by dTMP kinase: tmk (K3G25_19660).
Step 6: dTDP <=> dTTP. ATP + dTDP <=> ADP + dTTP (R02093, EC 2.7.4.6). Catalysed by nucleoside-diphosphate kinase: ndk.

## Reaction sequence 5 (genes listed for only part of it)
Step 1: IMP => N6-(1,2-Dicarboxyethyl)-AMP. GTP + IMP + L-Aspartate <=> GDP + Orthophosphate + N6-(1,2-Dicarboxyethyl)-AMP (R01135, EC 6.3.4.4). Catalysed by adenylosuccinate synthase: purA (K3G25_10720).
Step 2: N6-(1,2-Dicarboxyethyl)-AMP => AMP. N6-(1,2-Dicarboxyethyl)-AMP <=> Fumarate + AMP (R01083, EC 4.3.2.2). Catalysed by adenylosuccinate lyase: purB (K3G25_15860).
Step 3: AMP <=> ADP. Reaction R00127 or R00333.
Step 4: ADP <=> ATP. ATP + NDP <=> ADP + Nucleoside triphosphate (R00331, EC 2.7.4.6). Catalysed by nucleoside-diphosphate kinase: ndk.

## Further reactions
Adenosine => Inosine. Adenosine + H2O <=> Inosine + Ammonia (R01560, EC 3.5.4.4). Catalysed by purine-nucleoside/S-methyl-5'-thioadenosine phosphorylase / adenosine deaminase: pgeF (K3G25_10145).
Inosine <=> Hypoxanthine. Inosine + Orthophosphate <=> Hypoxanthine + alpha-D-Ribose 1-phosphate (R01863, EC 2.4.2.1). Catalysed by purine-nucleoside phosphorylase: deoD (K3G25_08615); purine-nucleoside/S-methyl-5'-thioadenosine phosphorylase / adenosine deaminase: pgeF.
Guanosine <=> Guanine. Guanosine + Orthophosphate <=> Guanine + alpha-D-Ribose 1-phosphate (R02147, EC 2.4.2.1). Catalysed by purine-nucleoside phosphorylase: deoD; purine-nucleoside/S-methyl-5'-thioadenosine phosphorylase / adenosine deaminase: pgeF.
Hypoxanthine => IMP. IMP + Diphosphate <=> Hypoxanthine + 5-Phospho-alpha-D-ribose 1-diphosphate (R01132, EC 2.4.2.8). Catalysed by hypoxanthine phosphoribosyltransferase: hpt (K3G25_19870).
GMP => IMP. IMP + Ammonia + NADP+ <=> GMP + NADPH + H+ (R01134, EC 1.7.1.7). Catalysed by GMP reductase: guaC (K3G25_14135).
Deoxyguanosine => dGMP. ATP + Deoxyguanosine <=> ADP + dGMP (R01967, EC 2.7.1.113). Catalysed by deoxyguanosine kinase: dgk (K3G25_20430).
Deoxyguanosine <=> Guanine. Deoxyguanosine + Orthophosphate <=> Guanine + 2-Deoxy-D-ribose 1-phosphate (R01969, EC 2.4.2.1). Catalysed by purine-nucleoside phosphorylase: deoD.
Guanine => GMP. GMP + Diphosphate <=> Guanine + 5-Phospho-alpha-D-ribose 1-diphosphate (R01229, EC 2.4.2.22, 2.4.2.8). Catalysed by hypoxanthine phosphoribosyltransferase: hpt; xanthine phosphoribosyltransferase: xpt (K3G25_07350).
dGMP <=> dGDP. ATP + dGMP <=> ADP + dGDP (R02090, EC 2.7.4.8). Catalysed by guanylate kinase: gmk.
Uracil => UMP. UMP + Diphosphate <=> Uracil + 5-Phospho-alpha-D-ribose 1-diphosphate (R00966, EC 2.4.2.9). Catalysed by uracil phosphoribosyltransferase: upp (K3G25_12670); pyrimidine operon attenuation protein / uracil phosphoribosyltransferase: pyrR (K3G25_10095).
Uridine => UMP. ATP + Uridine <=> ADP + UMP (R00964, EC 2.7.1.48). Catalysed by uridine kinase: udk (K3G25_05205).
Uridine => UMP. GTP + Uridine <=> GDP + UMP (R00968, EC 2.7.1.48). Catalysed by uridine kinase: udk.
Cytidine => CMP. ATP + Cytidine <=> ADP + CMP (R00513, EC 2.7.1.48). Catalysed by uridine kinase: udk.
CMP <=> CDP. ATP + CMP <=> ADP + CDP (R00512, EC 2.7.4.25). Catalysed by CMP/dCMP kinase: cmk (K3G25_06950).
Cytidine => CMP. GTP + Cytidine <=> GDP + CMP (R00517, EC 2.7.1.48). Catalysed by uridine kinase: udk.
dUMP => dUDP. ATP + dUMP <=> ADP + dUDP (R02098, EC 2.7.4.9). Catalysed by dTMP kinase: tmk.
Deoxycytidine => dCMP. ATP + Deoxycytidine <=> ADP + dCMP (R01666, EC 2.7.1.74). Catalysed by deoxyadenosine/deoxycytidine kinase: dck (K3G25_20425).
dCMP <=> dCDP. ATP + dCMP <=> ADP + dCDP (R01665, EC 2.7.4.25). Catalysed by CMP/dCMP kinase: cmk.
Adenosine <=> Adenine. Adenosine + Orthophosphate <=> Adenine + alpha-D-Ribose 1-phosphate (R01561, EC 2.4.2.1). Catalysed by purine-nucleoside phosphorylase: deoD; purine-nucleoside/S-methyl-5'-thioadenosine phosphorylase / adenosine deaminase: pgeF.
Xanthine => Xanthosine 5'-phosphate. Xanthosine 5'-phosphate + Diphosphate <=> Xanthine + 5-Phospho-alpha-D-ribose 1-diphosphate (R02142, EC 2.4.2.22, 2.4.2.8). Catalysed by hypoxanthine phosphoribosyltransferase: hpt; xanthine phosphoribosyltransferase: xpt.
Xanthosine <=> Xanthine. Xanthosine + Orthophosphate <=> Xanthine + alpha-D-Ribose 1-phosphate (R02297, EC 2.4.2.1). Catalysed by purine-nucleoside phosphorylase: deoD.
dIDP <=> dITP. ATP + dIDP <=> ADP + dITP (R03530, EC 2.7.4.6). Catalysed by nucleoside-diphosphate kinase: ndk.
Deoxyinosine <=> Hypoxanthine. Deoxyinosine + Orthophosphate <=> Hypoxanthine + 2-Deoxy-D-ribose 1-phosphate (R02748, EC 2.4.2.1). Catalysed by purine-nucleoside phosphorylase: deoD.
IDP <=> ITP. ATP + IDP <=> ADP + ITP (R00722, EC 2.7.4.6). Catalysed by nucleoside-diphosphate kinase: ndk.
Deoxyadenosine => dAMP. ATP + Deoxyadenosine <=> ADP + dAMP (R02089, EC 2.7.1.76). Catalysed by deoxyadenosine/deoxycytidine kinase: dck.
Deoxyadenosine <=> Adenine. Deoxyadenosine + Orthophosphate <=> Adenine + 2-Deoxy-D-ribose 1-phosphate (R02557, EC 2.4.2.1). Catalysed by purine-nucleoside phosphorylase: deoD.

The pathway described above: Nucleotide metabolism - Bacillus sp. FCW2
KEGG pathway bafc01232
Class: Pathway map

## Modules complete in this genome
Adenine ribonucleotide biosynthesis, IMP => ADP,ATP (M00049)
Guanine ribonucleotide biosynthesis, IMP => GDP,GTP (M00050)
Pyrimidine ribonucleotide biosynthesis, UMP => UDP/UTP,CDP/CTP (M00052)
Deoxyribonucleotide biosynthesis, ADP/GDP/CDP/UDP => dATP/dGTP/dCTP/dUTP (M00053)
Pyrimidine deoxyribonucleotide biosynthesis, UDP => dTTP (M00938)
